Path2Models BMID000000142088: Glycine, serine and threonine metabolism
Organism: Chlamydia trachomatis L2b/LST
10 reactions and 15 genes.
The model assigns no subsystems; reactions are grouped by the KEGG pathway of their KEGG reaction, so a group may be only a fragment of its pathway. Arrows are two-way because the pipeline did not curate directions.

1. 2-Phospho-D-glycerate 2,3-phosphomutase, EC 5.4.2.1, 5.4.2.4
   3-phospho-D-glycerate <=> 2-phospho-D-glycerate  (intracellular)
   Genes: L2BLST_00762 or MetaCyc_GJU4_763_MONOMER
   KEGG R01518

2. ATP:L-aspartate 4-phosphotransferase, EC 2.7.2.4
   ATP + L-aspartate(1-) <=> 4-phosphonato-L-aspartic acid(2-) + ADP  (intracellular)
   Genes: L2BLST_00375 or MetaCyc_GJU4_383_MONOMER or MetaCyc_GJU4_713_MONOMER
   KEGG R00480

3. L-Aspartate-4-semialdehyde:NADP+ oxidoreductase (phosphorylating), EC 1.2.1.11
   H(+) + 4-phosphonato-L-aspartic acid(2-) + NADPH <=> L-aspartate 4-semialdehyde + NADP(+) + phosphate  (intracellular)
   Genes: L2BLST_00376 or MetaCyc_GJU4_384_MONOMER
   KEGG R02291

4. L-homoserine:NADP+ oxidoreductase, EC 1.1.1.3
   H(+) + L-aspartate 4-semialdehyde + NADPH <=> L-homoserine zwitterion + NADP(+)  (intracellular)
   Genes: MetaCyc_GJU4_383_MONOMER
   KEGG R01775

5. dihydrolipoylprotein:NAD+ oxidoreductase, EC 1.8.1.4
   H(+) + NADH(2-) + lipoylprotein <=> dihydrolipoylprotein + NAD(+)  (intracellular)
   Genes: L2BLST_00584
   KEGG R03815

6. S-aminomethyldihydrolipoylprotein:(6S)-tetrahydrofolate aminomethyltransferase (ammonia-forming), EC 2.1.2.10
   NH4(+) + dihydrolipoylprotein + (6R)-5,10-methylenetetrahydrofolate <=> (6S)-5,6,7,8-tetrahydrofolate + S(8)-aminomethyldihydrolipoylprotein  (intracellular)
   Genes: L2BLST_00450
   KEGG R04125

7. 5,10-Methylenetetrahydrofolate:glycine hydroxymethyltransferase, EC 2.1.2.1
   (6R)-5,10-methylenetetrahydrofolate + H2O + glycine <=> L-serine + (6S)-5,6,7,8-tetrahydrofolate  (intracellular)
   Genes: L2BLST_00450 or MetaCyc_GJU4_458_MONOMER
   KEGG R00945

8. CDP-diacylglycerol:L-serine 3-phosphatidyltransferase, EC 2.7.8.8
   H(+) + CMP + 3-sn-phosphatidyl-L-serine <=> a CDP-diacylglycerol + L-serine  (intracellular)
   Genes: L2BLST_00879 or MetaCyc_GJU4_879_MONOMER
   KEGG R01800

9. L-serine hydro-lyase [adding 1-C-(indol-3-yl)glycerol 3-phosphate; L-tryptophan and glyceraldehyde-3-phosphate-forming], EC 4.2.1.20
   H2O + D-glyceraldehyde 3-phosphate + L-tryptophan zwitterion <=> L-serine + (1S,2R)-1-C-(indol-3-yl)glycerol 3-phosphate(2-)  (intracellular)
   Genes: L2BLST_00170 or L2BLST_00171 or MetaCyc_GJU4_176_MONOMER
   KEGG R02722

10. L-Serine:glyoxylate aminotransferase, EC 2.6.1.45
   L-serine + glyoxylate <=> glycine + 3-hydroxypyruvate  (intracellular)
   Genes: L2BLST_00450
   KEGG R00588

Genes: L2BLST_00762, MetaCyc_GJU4_763_MONOMER, L2BLST_00375, MetaCyc_GJU4_383_MONOMER, MetaCyc_GJU4_713_MONOMER, L2BLST_00450, MetaCyc_GJU4_458_MONOMER, L2BLST_00376, MetaCyc_GJU4_384_MONOMER, L2BLST_00584, L2BLST_00879, MetaCyc_GJU4_879_MONOMER, L2BLST_00170, L2BLST_00171, MetaCyc_GJU4_176_MONOMER